Carnitine O-palmitoyltransferase 1, muscle isoform (gene CPT1B, UniProt Q92523, HMDBP00308, locus 22q13.33); also called CPT I, CPT1-M, CPTI-M, Carnitine O-palmitoyltransferase I, muscle isoform, Carnitine palmitoyltransferase 1B, Carnitine palmitoyltransferase I-like protein (part 14 of 26)

Organism: Homo sapiens

Associated metabolites:
TG(18:1(9Z)/20:3n6/20:3(5Z,8Z,11Z)); TG(18:1(9Z)/20:3n6/22:1(13Z)); TG(18:1(9Z)/20:3n6/24:1(15Z)); TG(18:1(9Z)/20:3n6/18:2(9Z,12Z)); TG(18:1(9Z)/20:3n6/18:3(6Z,9Z,12Z)); TG(18:1(9Z)/20:3n6/20:2n6); TG(18:1(9Z)/20:3n6/20:3n6); TG(18:1(9Z)/20:3n6/20:4(5Z,8Z,11Z,14Z)); TG(18:1(9Z)/20:3n6/22:2(13Z,16Z)); TG(18:1(9Z)/20:3n6/22:4(7Z,10Z,13Z,16Z)); TG(18:1(9Z)/20:3n6/22:5(4Z,7Z,10Z,13Z,16Z)); TG(18:1(9Z)/20:3n6/18:3(9Z,12Z,15Z)); TG(18:1(9Z)/20:3n6/18:4(6Z,9Z,12Z,15Z)); TG(18:1(9Z)/20:3n6/20:4(8Z,11Z,14Z,17Z)); TG(18:1(9Z)/20:3n6/20:5(5Z,8Z,11Z,14Z,17Z)); TG(18:1(9Z)/20:3n6/22:5(7Z,10Z,13Z,16Z,19Z)); TG(18:1(9Z)/20:3n6/22:6(4Z,7Z,10Z,13Z,16Z,19Z)); TG(18:1(9Z)/20:3n6/O-18:0); TG(18:1(9Z)/20:4(5Z,8Z,11Z,14Z)/18:1(9Z)); TG(18:1(9Z)/20:4(5Z,8Z,11Z,14Z)/20:1(11Z)); TG(18:1(9Z)/20:4(5Z,8Z,11Z,14Z)/20:3(5Z,8Z,11Z)); TG(18:1(9Z)/20:4(5Z,8Z,11Z,14Z)/22:1(13Z)); TG(18:1(9Z)/20:4(5Z,8Z,11Z,14Z)/24:1(15Z)); TG(18:1(9Z)/20:4(5Z,8Z,11Z,14Z)/18:2(9Z,12Z)); TG(18:1(9Z)/20:4(5Z,8Z,11Z,14Z)/18:3(6Z,9Z,12Z)); TG(18:1(9Z)/20:4(5Z,8Z,11Z,14Z)/20:2n6); TG(18:1(9Z)/20:4(5Z,8Z,11Z,14Z)/20:3n6); TG(18:1(9Z)/20:4(5Z,8Z,11Z,14Z)/22:2(13Z,16Z)); TG(18:1(9Z)/20:4(5Z,8Z,11Z,14Z)/22:4(7Z,10Z,13Z,16Z)); TG(18:1(9Z)/20:4(5Z,8Z,11Z,14Z)/22:5(4Z,7Z,10Z,13Z,16Z)); TG(18:1(9Z)/20:4(5Z,8Z,11Z,14Z)/18:3(9Z,12Z,15Z)); TG(18:1(9Z)/20:4(5Z,8Z,11Z,14Z)/18:4(6Z,9Z,12Z,15Z)); TG(18:1(9Z)/20:4(5Z,8Z,11Z,14Z)/20:4(8Z,11Z,14Z,17Z)); TG(18:1(9Z)/20:4(5Z,8Z,11Z,14Z)/20:5(5Z,8Z,11Z,14Z,17Z)); TG(18:1(9Z)/20:4(5Z,8Z,11Z,14Z)/22:5(7Z,10Z,13Z,16Z,19Z)); TG(18:1(9Z)/20:4(5Z,8Z,11Z,14Z)/22:6(4Z,7Z,10Z,13Z,16Z,19Z)); TG(18:1(9Z)/20:4(5Z,8Z,11Z,14Z)/O-18:0); TG(18:1(9Z)/22:2(13Z,16Z)/18:1(9Z)); TG(18:1(9Z)/22:2(13Z,16Z)/20:1(11Z)); TG(18:1(9Z)/22:2(13Z,16Z)/20:3(5Z,8Z,11Z)); TG(18:1(9Z)/22:2(13Z,16Z)/22:1(13Z)); TG(18:1(9Z)/22:2(13Z,16Z)/24:1(15Z)); TG(18:1(9Z)/22:2(13Z,16Z)/18:2(9Z,12Z)); TG(18:1(9Z)/22:2(13Z,16Z)/18:3(6Z,9Z,12Z)); TG(18:1(9Z)/22:2(13Z,16Z)/20:2n6); TG(18:1(9Z)/22:2(13Z,16Z)/20:3n6); TG(18:1(9Z)/22:2(13Z,16Z)/20:4(5Z,8Z,11Z,14Z)); TG(18:1(9Z)/22:2(13Z,16Z)/22:2(13Z,16Z)); TG(18:1(9Z)/22:2(13Z,16Z)/22:4(7Z,10Z,13Z,16Z)); TG(18:1(9Z)/22:2(13Z,16Z)/22:5(4Z,7Z,10Z,13Z,16Z)); TG(18:1(9Z)/22:2(13Z,16Z)/18:3(9Z,12Z,15Z)); TG(18:1(9Z)/22:2(13Z,16Z)/18:4(6Z,9Z,12Z,15Z)); TG(18:1(9Z)/22:2(13Z,16Z)/20:4(8Z,11Z,14Z,17Z)); TG(18:1(9Z)/22:2(13Z,16Z)/20:5(5Z,8Z,11Z,14Z,17Z)); TG(18:1(9Z)/22:2(13Z,16Z)/22:5(7Z,10Z,13Z,16Z,19Z)); TG(18:1(9Z)/22:2(13Z,16Z)/22:6(4Z,7Z,10Z,13Z,16Z,19Z)); TG(18:1(9Z)/22:2(13Z,16Z)/O-18:0); TG(18:1(9Z)/22:4(7Z,10Z,13Z,16Z)/18:1(9Z)); TG(18:1(9Z)/22:4(7Z,10Z,13Z,16Z)/20:1(11Z)); TG(18:1(9Z)/22:4(7Z,10Z,13Z,16Z)/20:3(5Z,8Z,11Z)); TG(18:1(9Z)/22:4(7Z,10Z,13Z,16Z)/22:1(13Z)); TG(18:1(9Z)/22:4(7Z,10Z,13Z,16Z)/24:1(15Z)); TG(18:1(9Z)/22:4(7Z,10Z,13Z,16Z)/18:2(9Z,12Z)); TG(18:1(9Z)/22:4(7Z,10Z,13Z,16Z)/18:3(6Z,9Z,12Z)); TG(18:1(9Z)/22:4(7Z,10Z,13Z,16Z)/20:2n6); TG(18:1(9Z)/22:4(7Z,10Z,13Z,16Z)/20:3n6); TG(18:1(9Z)/22:4(7Z,10Z,13Z,16Z)/20:4(5Z,8Z,11Z,14Z)); TG(18:1(9Z)/22:4(7Z,10Z,13Z,16Z)/22:2(13Z,16Z)); TG(18:1(9Z)/22:4(7Z,10Z,13Z,16Z)/22:4(7Z,10Z,13Z,16Z)); TG(18:1(9Z)/22:4(7Z,10Z,13Z,16Z)/22:5(4Z,7Z,10Z,13Z,16Z)); TG(18:1(9Z)/22:4(7Z,10Z,13Z,16Z)/18:3(9Z,12Z,15Z)); TG(18:1(9Z)/22:4(7Z,10Z,13Z,16Z)/18:4(6Z,9Z,12Z,15Z)); TG(18:1(9Z)/22:4(7Z,10Z,13Z,16Z)/20:4(8Z,11Z,14Z,17Z)); TG(18:1(9Z)/22:4(7Z,10Z,13Z,16Z)/20:5(5Z,8Z,11Z,14Z,17Z)); TG(18:1(9Z)/22:4(7Z,10Z,13Z,16Z)/22:5(7Z,10Z,13Z,16Z,19Z)); TG(18:1(9Z)/22:4(7Z,10Z,13Z,16Z)/22:6(4Z,7Z,10Z,13Z,16Z,19Z)); TG(18:1(9Z)/22:4(7Z,10Z,13Z,16Z)/O-18:0); TG(18:1(9Z)/22:5(4Z,7Z,10Z,13Z,16Z)/18:1(9Z)); TG(18:1(9Z)/22:5(4Z,7Z,10Z,13Z,16Z)/20:1(11Z)); TG(18:1(9Z)/22:5(4Z,7Z,10Z,13Z,16Z)/20:3(5Z,8Z,11Z)); TG(18:1(9Z)/22:5(4Z,7Z,10Z,13Z,16Z)/22:1(13Z)); TG(18:1(9Z)/22:5(4Z,7Z,10Z,13Z,16Z)/24:1(15Z)); TG(18:1(9Z)/22:5(4Z,7Z,10Z,13Z,16Z)/18:2(9Z,12Z)); TG(18:1(9Z)/22:5(4Z,7Z,10Z,13Z,16Z)/18:3(6Z,9Z,12Z)); TG(18:1(9Z)/22:5(4Z,7Z,10Z,13Z,16Z)/20:2n6); TG(18:1(9Z)/22:5(4Z,7Z,10Z,13Z,16Z)/20:3n6); TG(18:1(9Z)/22:5(4Z,7Z,10Z,13Z,16Z)/20:4(5Z,8Z,11Z,14Z)); TG(18:1(9Z)/22:5(4Z,7Z,10Z,13Z,16Z)/22:2(13Z,16Z)); TG(18:1(9Z)/22:5(4Z,7Z,10Z,13Z,16Z)/22:4(7Z,10Z,13Z,16Z)); TG(18:1(9Z)/22:5(4Z,7Z,10Z,13Z,16Z)/22:5(4Z,7Z,10Z,13Z,16Z)); TG(18:1(9Z)/22:5(4Z,7Z,10Z,13Z,16Z)/18:3(9Z,12Z,15Z)); TG(18:1(9Z)/22:5(4Z,7Z,10Z,13Z,16Z)/18:4(6Z,9Z,12Z,15Z)); TG(18:1(9Z)/22:5(4Z,7Z,10Z,13Z,16Z)/20:4(8Z,11Z,14Z,17Z)); TG(18:1(9Z)/22:5(4Z,7Z,10Z,13Z,16Z)/20:5(5Z,8Z,11Z,14Z,17Z)); TG(18:1(9Z)/22:5(4Z,7Z,10Z,13Z,16Z)/22:5(7Z,10Z,13Z,16Z,19Z)); TG(18:1(9Z)/22:5(4Z,7Z,10Z,13Z,16Z)/22:6(4Z,7Z,10Z,13Z,16Z,19Z)); TG(18:1(9Z)/22:5(4Z,7Z,10Z,13Z,16Z)/O-18:0); TG(18:1(9Z)/18:3(9Z,12Z,15Z)/18:1(9Z)); TG(18:1(9Z)/18:3(9Z,12Z,15Z)/20:1(11Z)); TG(18:1(9Z)/18:3(9Z,12Z,15Z)/20:3(5Z,8Z,11Z)); TG(18:1(9Z)/18:3(9Z,12Z,15Z)/22:1(13Z)); TG(18:1(9Z)/18:3(9Z,12Z,15Z)/24:1(15Z)); TG(18:1(9Z)/18:3(9Z,12Z,15Z)/18:2(9Z,12Z)); TG(18:1(9Z)/18:3(9Z,12Z,15Z)/18:3(6Z,9Z,12Z)); TG(18:1(9Z)/18:3(9Z,12Z,15Z)/20:2n6); TG(18:1(9Z)/18:3(9Z,12Z,15Z)/20:3n6); TG(18:1(9Z)/18:3(9Z,12Z,15Z)/20:4(5Z,8Z,11Z,14Z)); TG(18:1(9Z)/18:3(9Z,12Z,15Z)/22:2(13Z,16Z)); TG(18:1(9Z)/18:3(9Z,12Z,15Z)/22:4(7Z,10Z,13Z,16Z)); TG(18:1(9Z)/18:3(9Z,12Z,15Z)/22:5(4Z,7Z,10Z,13Z,16Z)); TG(18:1(9Z)/18:3(9Z,12Z,15Z)/18:3(9Z,12Z,15Z)); TG(18:1(9Z)/18:3(9Z,12Z,15Z)/18:4(6Z,9Z,12Z,15Z)); TG(18:1(9Z)/18:3(9Z,12Z,15Z)/20:4(8Z,11Z,14Z,17Z)); TG(18:1(9Z)/18:3(9Z,12Z,15Z)/20:5(5Z,8Z,11Z,14Z,17Z)); TG(18:1(9Z)/18:3(9Z,12Z,15Z)/22:5(7Z,10Z,13Z,16Z,19Z)); TG(18:1(9Z)/18:3(9Z,12Z,15Z)/22:6(4Z,7Z,10Z,13Z,16Z,19Z)); TG(18:1(9Z)/18:3(9Z,12Z,15Z)/O-18:0); TG(18:1(9Z)/18:4(6Z,9Z,12Z,15Z)/18:1(9Z)); TG(18:1(9Z)/18:4(6Z,9Z,12Z,15Z)/20:1(11Z)); TG(18:1(9Z)/18:4(6Z,9Z,12Z,15Z)/20:3(5Z,8Z,11Z)); TG(18:1(9Z)/18:4(6Z,9Z,12Z,15Z)/22:1(13Z)); TG(18:1(9Z)/18:4(6Z,9Z,12Z,15Z)/24:1(15Z)); TG(18:1(9Z)/18:4(6Z,9Z,12Z,15Z)/18:2(9Z,12Z)); TG(18:1(9Z)/18:4(6Z,9Z,12Z,15Z)/18:3(6Z,9Z,12Z)); TG(18:1(9Z)/18:4(6Z,9Z,12Z,15Z)/20:2n6); TG(18:1(9Z)/18:4(6Z,9Z,12Z,15Z)/20:3n6); TG(18:1(9Z)/18:4(6Z,9Z,12Z,15Z)/20:4(5Z,8Z,11Z,14Z)); TG(18:1(9Z)/18:4(6Z,9Z,12Z,15Z)/22:2(13Z,16Z)); TG(18:1(9Z)/18:4(6Z,9Z,12Z,15Z)/22:4(7Z,10Z,13Z,16Z)); TG(18:1(9Z)/18:4(6Z,9Z,12Z,15Z)/22:5(4Z,7Z,10Z,13Z,16Z)); TG(18:1(9Z)/18:4(6Z,9Z,12Z,15Z)/18:3(9Z,12Z,15Z)); TG(18:1(9Z)/18:4(6Z,9Z,12Z,15Z)/18:4(6Z,9Z,12Z,15Z)); TG(18:1(9Z)/18:4(6Z,9Z,12Z,15Z)/20:4(8Z,11Z,14Z,17Z)); TG(18:1(9Z)/18:4(6Z,9Z,12Z,15Z)/20:5(5Z,8Z,11Z,14Z,17Z)); TG(18:1(9Z)/18:4(6Z,9Z,12Z,15Z)/22:5(7Z,10Z,13Z,16Z,19Z)); TG(18:1(9Z)/18:4(6Z,9Z,12Z,15Z)/22:6(4Z,7Z,10Z,13Z,16Z,19Z)); TG(18:1(9Z)/18:4(6Z,9Z,12Z,15Z)/O-18:0); TG(18:1(9Z)/20:4(8Z,11Z,14Z,17Z)/18:1(9Z)); TG(18:1(9Z)/20:4(8Z,11Z,14Z,17Z)/20:1(11Z)); TG(18:1(9Z)/20:4(8Z,11Z,14Z,17Z)/20:3(5Z,8Z,11Z)); TG(18:1(9Z)/20:4(8Z,11Z,14Z,17Z)/22:1(13Z)); TG(18:1(9Z)/20:4(8Z,11Z,14Z,17Z)/24:1(15Z)); TG(18:1(9Z)/20:4(8Z,11Z,14Z,17Z)/18:2(9Z,12Z)); TG(18:1(9Z)/20:4(8Z,11Z,14Z,17Z)/18:3(6Z,9Z,12Z)); TG(18:1(9Z)/20:4(8Z,11Z,14Z,17Z)/20:2n6); TG(18:1(9Z)/20:4(8Z,11Z,14Z,17Z)/20:3n6); TG(18:1(9Z)/20:4(8Z,11Z,14Z,17Z)/20:4(5Z,8Z,11Z,14Z)); TG(18:1(9Z)/20:4(8Z,11Z,14Z,17Z)/22:2(13Z,16Z)); TG(18:1(9Z)/20:4(8Z,11Z,14Z,17Z)/22:4(7Z,10Z,13Z,16Z)); TG(18:1(9Z)/20:4(8Z,11Z,14Z,17Z)/22:5(4Z,7Z,10Z,13Z,16Z)); TG(18:1(9Z)/20:4(8Z,11Z,14Z,17Z)/18:3(9Z,12Z,15Z)); TG(18:1(9Z)/20:4(8Z,11Z,14Z,17Z)/18:4(6Z,9Z,12Z,15Z)); TG(18:1(9Z)/20:4(8Z,11Z,14Z,17Z)/20:4(8Z,11Z,14Z,17Z)); TG(18:1(9Z)/20:4(8Z,11Z,14Z,17Z)/20:5(5Z,8Z,11Z,14Z,17Z)); TG(18:1(9Z)/20:4(8Z,11Z,14Z,17Z)/22:5(7Z,10Z,13Z,16Z,19Z)); TG(18:1(9Z)/20:4(8Z,11Z,14Z,17Z)/22:6(4Z,7Z,10Z,13Z,16Z,19Z)); TG(18:1(9Z)/20:4(8Z,11Z,14Z,17Z)/O-18:0); TG(18:1(9Z)/20:5(5Z,8Z,11Z,14Z,17Z)/18:1(9Z)); TG(18:1(9Z)/20:5(5Z,8Z,11Z,14Z,17Z)/20:1(11Z)); TG(18:1(9Z)/20:5(5Z,8Z,11Z,14Z,17Z)/20:3(5Z,8Z,11Z)); TG(18:1(9Z)/20:5(5Z,8Z,11Z,14Z,17Z)/22:1(13Z)); TG(18:1(9Z)/20:5(5Z,8Z,11Z,14Z,17Z)/24:1(15Z)); TG(18:1(9Z)/20:5(5Z,8Z,11Z,14Z,17Z)/18:2(9Z,12Z)); TG(18:1(9Z)/20:5(5Z,8Z,11Z,14Z,17Z)/18:3(6Z,9Z,12Z)); TG(18:1(9Z)/20:5(5Z,8Z,11Z,14Z,17Z)/20:2n6); TG(18:1(9Z)/20:5(5Z,8Z,11Z,14Z,17Z)/20:3n6); TG(18:1(9Z)/20:5(5Z,8Z,11Z,14Z,17Z)/20:4(5Z,8Z,11Z,14Z)); TG(18:1(9Z)/20:5(5Z,8Z,11Z,14Z,17Z)/22:2(13Z,16Z)); TG(18:1(9Z)/20:5(5Z,8Z,11Z,14Z,17Z)/22:4(7Z,10Z,13Z,16Z)); TG(18:1(9Z)/20:5(5Z,8Z,11Z,14Z,17Z)/22:5(4Z,7Z,10Z,13Z,16Z)); TG(18:1(9Z)/20:5(5Z,8Z,11Z,14Z,17Z)/18:3(9Z,12Z,15Z)); TG(18:1(9Z)/20:5(5Z,8Z,11Z,14Z,17Z)/18:4(6Z,9Z,12Z,15Z)); TG(18:1(9Z)/20:5(5Z,8Z,11Z,14Z,17Z)/20:4(8Z,11Z,14Z,17Z)); TG(18:1(9Z)/20:5(5Z,8Z,11Z,14Z,17Z)/20:5(5Z,8Z,11Z,14Z,17Z)); TG(18:1(9Z)/20:5(5Z,8Z,11Z,14Z,17Z)/22:5(7Z,10Z,13Z,16Z,19Z)); TG(18:1(9Z)/20:5(5Z,8Z,11Z,14Z,17Z)/22:6(4Z,7Z,10Z,13Z,16Z,19Z)); TG(18:1(9Z)/20:5(5Z,8Z,11Z,14Z,17Z)/O-18:0); TG(18:1(9Z)/22:5(7Z,10Z,13Z,16Z,19Z)/18:1(9Z)); TG(18:1(9Z)/22:5(7Z,10Z,13Z,16Z,19Z)/20:1(11Z)); TG(18:1(9Z)/22:5(7Z,10Z,13Z,16Z,19Z)/20:3(5Z,8Z,11Z)); TG(18:1(9Z)/22:5(7Z,10Z,13Z,16Z,19Z)/22:1(13Z)); TG(18:1(9Z)/22:5(7Z,10Z,13Z,16Z,19Z)/24:1(15Z)); TG(18:1(9Z)/22:5(7Z,10Z,13Z,16Z,19Z)/18:2(9Z,12Z)); TG(18:1(9Z)/22:5(7Z,10Z,13Z,16Z,19Z)/18:3(6Z,9Z,12Z)); TG(18:1(9Z)/22:5(7Z,10Z,13Z,16Z,19Z)/20:2n6); TG(18:1(9Z)/22:5(7Z,10Z,13Z,16Z,19Z)/20:3n6); TG(18:1(9Z)/22:5(7Z,10Z,13Z,16Z,19Z)/20:4(5Z,8Z,11Z,14Z)); TG(18:1(9Z)/22:5(7Z,10Z,13Z,16Z,19Z)/22:2(13Z,16Z)); TG(18:1(9Z)/22:5(7Z,10Z,13Z,16Z,19Z)/22:4(7Z,10Z,13Z,16Z)); TG(18:1(9Z)/22:5(7Z,10Z,13Z,16Z,19Z)/22:5(4Z,7Z,10Z,13Z,16Z)); TG(18:1(9Z)/22:5(7Z,10Z,13Z,16Z,19Z)/18:3(9Z,12Z,15Z)); TG(18:1(9Z)/22:5(7Z,10Z,13Z,16Z,19Z)/18:4(6Z,9Z,12Z,15Z)); TG(18:1(9Z)/22:5(7Z,10Z,13Z,16Z,19Z)/20:4(8Z,11Z,14Z,17Z)); TG(18:1(9Z)/22:5(7Z,10Z,13Z,16Z,19Z)/20:5(5Z,8Z,11Z,14Z,17Z)); TG(18:1(9Z)/22:5(7Z,10Z,13Z,16Z,19Z)/22:5(7Z,10Z,13Z,16Z,19Z)); TG(18:1(9Z)/22:5(7Z,10Z,13Z,16Z,19Z)/22:6(4Z,7Z,10Z,13Z,16Z,19Z)); TG(18:1(9Z)/22:5(7Z,10Z,13Z,16Z,19Z)/O-18:0); TG(18:1(9Z)/22:6(4Z,7Z,10Z,13Z,16Z,19Z)/18:1(9Z)); TG(18:1(9Z)/22:6(4Z,7Z,10Z,13Z,16Z,19Z)/20:1(11Z)); TG(18:1(9Z)/22:6(4Z,7Z,10Z,13Z,16Z,19Z)/20:3(5Z,8Z,11Z)); TG(18:1(9Z)/22:6(4Z,7Z,10Z,13Z,16Z,19Z)/22:1(13Z)); TG(18:1(9Z)/22:6(4Z,7Z,10Z,13Z,16Z,19Z)/24:1(15Z)); TG(18:1(9Z)/22:6(4Z,7Z,10Z,13Z,16Z,19Z)/18:2(9Z,12Z)); TG(18:1(9Z)/22:6(4Z,7Z,10Z,13Z,16Z,19Z)/18:3(6Z,9Z,12Z)); TG(18:1(9Z)/22:6(4Z,7Z,10Z,13Z,16Z,19Z)/20:2n6); TG(18:1(9Z)/22:6(4Z,7Z,10Z,13Z,16Z,19Z)/20:3n6); TG(18:1(9Z)/22:6(4Z,7Z,10Z,13Z,16Z,19Z)/20:4(5Z,8Z,11Z,14Z)); TG(18:1(9Z)/22:6(4Z,7Z,10Z,13Z,16Z,19Z)/22:2(13Z,16Z)); TG(18:1(9Z)/22:6(4Z,7Z,10Z,13Z,16Z,19Z)/22:4(7Z,10Z,13Z,16Z)); TG(18:1(9Z)/22:6(4Z,7Z,10Z,13Z,16Z,19Z)/22:5(4Z,7Z,10Z,13Z,16Z)); TG(18:1(9Z)/22:6(4Z,7Z,10Z,13Z,16Z,19Z)/18:3(9Z,12Z,15Z)); TG(18:1(9Z)/22:6(4Z,7Z,10Z,13Z,16Z,19Z)/18:4(6Z,9Z,12Z,15Z)); TG(18:1(9Z)/22:6(4Z,7Z,10Z,13Z,16Z,19Z)/20:4(8Z,11Z,14Z,17Z)); TG(18:1(9Z)/22:6(4Z,7Z,10Z,13Z,16Z,19Z)/20:5(5Z,8Z,11Z,14Z,17Z)); TG(18:1(9Z)/22:6(4Z,7Z,10Z,13Z,16Z,19Z)/22:5(7Z,10Z,13Z,16Z,19Z)); TG(18:1(9Z)/22:6(4Z,7Z,10Z,13Z,16Z,19Z)/22:6(4Z,7Z,10Z,13Z,16Z,19Z)); TG(18:1(9Z)/22:6(4Z,7Z,10Z,13Z,16Z,19Z)/O-18:0); TG(18:1(9Z)/O-18:0/18:1(9Z)); TG(18:1(9Z)/O-18:0/20:1(11Z)); TG(18:1(9Z)/O-18:0/20:3(5Z,8Z,11Z)); TG(18:1(9Z)/O-18:0/22:1(13Z)); TG(18:1(9Z)/O-18:0/24:1(15Z)); TG(18:1(9Z)/O-18:0/18:2(9Z,12Z)); TG(18:1(9Z)/O-18:0/18:3(6Z,9Z,12Z)); TG(18:1(9Z)/O-18:0/20:2n6); TG(18:1(9Z)/O-18:0/20:3n6); TG(18:1(9Z)/O-18:0/20:4(5Z,8Z,11Z,14Z)); TG(18:1(9Z)/O-18:0/22:2(13Z,16Z)); TG(18:1(9Z)/O-18:0/22:4(7Z,10Z,13Z,16Z)); TG(18:1(9Z)/O-18:0/22:5(4Z,7Z,10Z,13Z,16Z)); TG(18:1(9Z)/O-18:0/18:3(9Z,12Z,15Z)); TG(18:1(9Z)/O-18:0/18:4(6Z,9Z,12Z,15Z)); TG(18:1(9Z)/O-18:0/20:4(8Z,11Z,14Z,17Z)); TG(18:1(9Z)/O-18:0/20:5(5Z,8Z,11Z,14Z,17Z)); TG(18:1(9Z)/O-18:0/22:5(7Z,10Z,13Z,16Z,19Z)); TG(18:1(9Z)/O-18:0/22:6(4Z,7Z,10Z,13Z,16Z,19Z)); TG(20:1(11Z)/14:0/20:1(11Z)); TG(20:1(11Z)/14:0/20:3(5Z,8Z,11Z)); TG(20:1(11Z)/14:0/22:1(13Z)); TG(20:1(11Z)/14:0/24:1(15Z)); TG(20:1(11Z)/14:0/18:2(9Z,12Z)); TG(20:1(11Z)/14:0/18:3(6Z,9Z,12Z)); TG(20:1(11Z)/14:0/20:2n6); TG(20:1(11Z)/14:0/20:3n6); TG(20:1(11Z)/14:0/20:4(5Z,8Z,11Z,14Z)); TG(20:1(11Z)/14:0/22:2(13Z,16Z)); TG(20:1(11Z)/14:0/22:4(7Z,10Z,13Z,16Z)); TG(20:1(11Z)/14:0/22:5(4Z,7Z,10Z,13Z,16Z)); TG(20:1(11Z)/14:0/18:3(9Z,12Z,15Z)); TG(20:1(11Z)/14:0/18:4(6Z,9Z,12Z,15Z)); TG(20:1(11Z)/14:0/20:4(8Z,11Z,14Z,17Z)); TG(20:1(11Z)/14:0/20:5(5Z,8Z,11Z,14Z,17Z)); TG(20:1(11Z)/14:0/22:5(7Z,10Z,13Z,16Z,19Z)); TG(20:1(11Z)/14:0/22:6(4Z,7Z,10Z,13Z,16Z,19Z)); TG(20:1(11Z)/14:0/O-18:0); TG(20:1(11Z)/15:0/20:1(11Z)); TG(20:1(11Z)/15:0/20:3(5Z,8Z,11Z)); TG(20:1(11Z)/15:0/22:1(13Z)); TG(20:1(11Z)/15:0/24:1(15Z)); TG(20:1(11Z)/15:0/18:2(9Z,12Z)); TG(20:1(11Z)/15:0/18:3(6Z,9Z,12Z)); TG(20:1(11Z)/15:0/20:2n6); TG(20:1(11Z)/15:0/20:3n6); TG(20:1(11Z)/15:0/20:4(5Z,8Z,11Z,14Z)); TG(20:1(11Z)/15:0/22:2(13Z,16Z)); TG(20:1(11Z)/15:0/22:4(7Z,10Z,13Z,16Z)); TG(20:1(11Z)/15:0/22:5(4Z,7Z,10Z,13Z,16Z)); TG(20:1(11Z)/15:0/18:3(9Z,12Z,15Z)); TG(20:1(11Z)/15:0/18:4(6Z,9Z,12Z,15Z)); TG(20:1(11Z)/15:0/20:4(8Z,11Z,14Z,17Z)); TG(20:1(11Z)/15:0/20:5(5Z,8Z,11Z,14Z,17Z)); TG(20:1(11Z)/15:0/22:5(7Z,10Z,13Z,16Z,19Z)); TG(20:1(11Z)/15:0/22:6(4Z,7Z,10Z,13Z,16Z,19Z)); TG(20:1(11Z)/15:0/O-18:0); TG(20:1(11Z)/16:0/20:1(11Z)); TG(20:1(11Z)/16:0/20:3(5Z,8Z,11Z)); TG(20:1(11Z)/16:0/22:1(13Z)); TG(20:1(11Z)/16:0/24:1(15Z)); TG(20:1(11Z)/16:0/18:2(9Z,12Z)); TG(20:1(11Z)/16:0/18:3(6Z,9Z,12Z)); TG(20:1(11Z)/16:0/20:2n6); TG(20:1(11Z)/16:0/20:3n6); TG(20:1(11Z)/16:0/20:4(5Z,8Z,11Z,14Z)); TG(20:1(11Z)/16:0/22:2(13Z,16Z)); TG(20:1(11Z)/16:0/22:4(7Z,10Z,13Z,16Z)); TG(20:1(11Z)/16:0/22:5(4Z,7Z,10Z,13Z,16Z)); TG(20:1(11Z)/16:0/18:3(9Z,12Z,15Z)); TG(20:1(11Z)/16:0/18:4(6Z,9Z,12Z,15Z)); TG(20:1(11Z)/16:0/20:4(8Z,11Z,14Z,17Z)); TG(20:1(11Z)/16:0/20:5(5Z,8Z,11Z,14Z,17Z)); TG(20:1(11Z)/16:0/22:5(7Z,10Z,13Z,16Z,19Z)); TG(20:1(11Z)/16:0/22:6(4Z,7Z,10Z,13Z,16Z,19Z)); TG(20:1(11Z)/16:0/O-18:0); TG(20:1(11Z)/18:0/20:1(11Z)); TG(20:1(11Z)/18:0/20:3(5Z,8Z,11Z)); TG(20:1(11Z)/18:0/22:1(13Z)); TG(20:1(11Z)/18:0/24:1(15Z)); TG(20:1(11Z)/18:0/18:2(9Z,12Z)); TG(20:1(11Z)/18:0/18:3(6Z,9Z,12Z)); TG(20:1(11Z)/18:0/20:2n6); TG(20:1(11Z)/18:0/20:3n6); TG(20:1(11Z)/18:0/20:4(5Z,8Z,11Z,14Z)); TG(20:1(11Z)/18:0/22:2(13Z,16Z)); TG(20:1(11Z)/18:0/22:4(7Z,10Z,13Z,16Z)); TG(20:1(11Z)/18:0/22:5(4Z,7Z,10Z,13Z,16Z)); TG(20:1(11Z)/18:0/18:3(9Z,12Z,15Z)); TG(20:1(11Z)/18:0/18:4(6Z,9Z,12Z,15Z)); TG(20:1(11Z)/18:0/20:4(8Z,11Z,14Z,17Z)); TG(20:1(11Z)/18:0/20:5(5Z,8Z,11Z,14Z,17Z)); TG(20:1(11Z)/18:0/22:5(7Z,10Z,13Z,16Z,19Z)); TG(20:1(11Z)/18:0/22:6(4Z,7Z,10Z,13Z,16Z,19Z)); TG(20:1(11Z)/18:0/O-18:0); TG(20:1(11Z)/20:0/20:1(11Z)); TG(20:1(11Z)/20:0/20:3(5Z,8Z,11Z)); TG(20:1(11Z)/20:0/22:1(13Z)); TG(20:1(11Z)/20:0/24:1(15Z)); TG(20:1(11Z)/20:0/18:2(9Z,12Z)); TG(20:1(11Z)/20:0/18:3(6Z,9Z,12Z)); TG(20:1(11Z)/20:0/20:2n6); TG(20:1(11Z)/20:0/20:3n6); TG(20:1(11Z)/20:0/20:4(5Z,8Z,11Z,14Z)); TG(20:1(11Z)/20:0/22:2(13Z,16Z)); TG(20:1(11Z)/20:0/22:4(7Z,10Z,13Z,16Z)); TG(20:1(11Z)/20:0/22:5(4Z,7Z,10Z,13Z,16Z)); TG(20:1(11Z)/20:0/18:3(9Z,12Z,15Z)); TG(20:1(11Z)/20:0/18:4(6Z,9Z,12Z,15Z)); TG(20:1(11Z)/20:0/20:4(8Z,11Z,14Z,17Z)); TG(20:1(11Z)/20:0/20:5(5Z,8Z,11Z,14Z,17Z)); TG(20:1(11Z)/20:0/22:5(7Z,10Z,13Z,16Z,19Z)); TG(20:1(11Z)/20:0/22:6(4Z,7Z,10Z,13Z,16Z,19Z)); TG(20:1(11Z)/20:0/O-18:0); TG(20:1(11Z)/22:0/20:1(11Z)); TG(20:1(11Z)/22:0/20:3(5Z,8Z,11Z)); TG(20:1(11Z)/22:0/22:1(13Z)); TG(20:1(11Z)/22:0/24:1(15Z)); TG(20:1(11Z)/22:0/18:2(9Z,12Z)); TG(20:1(11Z)/22:0/18:3(6Z,9Z,12Z)); TG(20:1(11Z)/22:0/20:2n6); TG(20:1(11Z)/22:0/20:3n6); TG(20:1(11Z)/22:0/20:4(5Z,8Z,11Z,14Z)); TG(20:1(11Z)/22:0/22:2(13Z,16Z)); TG(20:1(11Z)/22:0/22:4(7Z,10Z,13Z,16Z)); TG(20:1(11Z)/22:0/22:5(4Z,7Z,10Z,13Z,16Z)); TG(20:1(11Z)/22:0/18:3(9Z,12Z,15Z)); TG(20:1(11Z)/22:0/18:4(6Z,9Z,12Z,15Z)); TG(20:1(11Z)/22:0/20:4(8Z,11Z,14Z,17Z)); TG(20:1(11Z)/22:0/20:5(5Z,8Z,11Z,14Z,17Z)); TG(20:1(11Z)/22:0/22:5(7Z,10Z,13Z,16Z,19Z)); TG(20:1(11Z)/22:0/22:6(4Z,7Z,10Z,13Z,16Z,19Z)); TG(20:1(11Z)/22:0/O-18:0); TG(20:1(11Z)/24:0/20:1(11Z)); TG(20:1(11Z)/24:0/20:3(5Z,8Z,11Z)); TG(20:1(11Z)/24:0/22:1(13Z)); TG(20:1(11Z)/24:0/24:1(15Z)); TG(20:1(11Z)/24:0/18:2(9Z,12Z)); TG(20:1(11Z)/24:0/18:3(6Z,9Z,12Z)); TG(20:1(11Z)/24:0/20:2n6); TG(20:1(11Z)/24:0/20:3n6); TG(20:1(11Z)/24:0/20:4(5Z,8Z,11Z,14Z)); TG(20:1(11Z)/24:0/22:2(13Z,16Z)); TG(20:1(11Z)/24:0/22:4(7Z,10Z,13Z,16Z)); TG(20:1(11Z)/24:0/22:5(4Z,7Z,10Z,13Z,16Z)); TG(20:1(11Z)/24:0/18:3(9Z,12Z,15Z)); TG(20:1(11Z)/24:0/18:4(6Z,9Z,12Z,15Z)); TG(20:1(11Z)/24:0/20:4(8Z,11Z,14Z,17Z)); TG(20:1(11Z)/24:0/20:5(5Z,8Z,11Z,14Z,17Z)); TG(20:1(11Z)/24:0/22:5(7Z,10Z,13Z,16Z,19Z)); TG(20:1(11Z)/24:0/22:6(4Z,7Z,10Z,13Z,16Z,19Z)); TG(20:1(11Z)/24:0/O-18:0); TG(20:1(11Z)/14:1(9Z)/20:1(11Z)); TG(20:1(11Z)/14:1(9Z)/20:3(5Z,8Z,11Z)); TG(20:1(11Z)/14:1(9Z)/22:1(13Z)); TG(20:1(11Z)/14:1(9Z)/24:1(15Z)); TG(20:1(11Z)/14:1(9Z)/18:2(9Z,12Z)); TG(20:1(11Z)/14:1(9Z)/18:3(6Z,9Z,12Z)); TG(20:1(11Z)/14:1(9Z)/20:2n6); TG(20:1(11Z)/14:1(9Z)/20:3n6); TG(20:1(11Z)/14:1(9Z)/20:4(5Z,8Z,11Z,14Z)); TG(20:1(11Z)/14:1(9Z)/22:2(13Z,16Z)); TG(20:1(11Z)/14:1(9Z)/22:4(7Z,10Z,13Z,16Z)); TG(20:1(11Z)/14:1(9Z)/22:5(4Z,7Z,10Z,13Z,16Z)); TG(20:1(11Z)/14:1(9Z)/18:3(9Z,12Z,15Z)); TG(20:1(11Z)/14:1(9Z)/18:4(6Z,9Z,12Z,15Z)); TG(20:1(11Z)/14:1(9Z)/20:4(8Z,11Z,14Z,17Z)); TG(20:1(11Z)/14:1(9Z)/20:5(5Z,8Z,11Z,14Z,17Z)); TG(20:1(11Z)/14:1(9Z)/22:5(7Z,10Z,13Z,16Z,19Z)); TG(20:1(11Z)/14:1(9Z)/22:6(4Z,7Z,10Z,13Z,16Z,19Z)); TG(20:1(11Z)/14:1(9Z)/O-18:0); TG(20:1(11Z)/16:1(9Z)/20:1(11Z)); TG(20:1(11Z)/16:1(9Z)/20:3(5Z,8Z,11Z)); TG(20:1(11Z)/16:1(9Z)/22:1(13Z)); TG(20:1(11Z)/16:1(9Z)/24:1(15Z)); TG(20:1(11Z)/16:1(9Z)/18:2(9Z,12Z)); TG(20:1(11Z)/16:1(9Z)/18:3(6Z,9Z,12Z)); TG(20:1(11Z)/16:1(9Z)/20:2n6); TG(20:1(11Z)/16:1(9Z)/20:3n6); TG(20:1(11Z)/16:1(9Z)/20:4(5Z,8Z,11Z,14Z)); TG(20:1(11Z)/16:1(9Z)/22:2(13Z,16Z)); TG(20:1(11Z)/16:1(9Z)/22:4(7Z,10Z,13Z,16Z)); TG(20:1(11Z)/16:1(9Z)/22:5(4Z,7Z,10Z,13Z,16Z)); TG(20:1(11Z)/16:1(9Z)/18:3(9Z,12Z,15Z)); TG(20:1(11Z)/16:1(9Z)/18:4(6Z,9Z,12Z,15Z)); TG(20:1(11Z)/16:1(9Z)/20:4(8Z,11Z,14Z,17Z)); TG(20:1(11Z)/16:1(9Z)/20:5(5Z,8Z,11Z,14Z,17Z)); TG(20:1(11Z)/16:1(9Z)/22:5(7Z,10Z,13Z,16Z,19Z)); TG(20:1(11Z)/16:1(9Z)/22:6(4Z,7Z,10Z,13Z,16Z,19Z)); TG(20:1(11Z)/16:1(9Z)/O-18:0); TG(20:1(11Z)/18:1(11Z)/20:1(11Z)); TG(20:1(11Z)/18:1(11Z)/20:3(5Z,8Z,11Z)); TG(20:1(11Z)/18:1(11Z)/22:1(13Z)); TG(20:1(11Z)/18:1(11Z)/24:1(15Z)); TG(20:1(11Z)/18:1(11Z)/18:2(9Z,12Z)); TG(20:1(11Z)/18:1(11Z)/18:3(6Z,9Z,12Z)); TG(20:1(11Z)/18:1(11Z)/20:2n6); TG(20:1(11Z)/18:1(11Z)/20:3n6); TG(20:1(11Z)/18:1(11Z)/20:4(5Z,8Z,11Z,14Z)); TG(20:1(11Z)/18:1(11Z)/22:2(13Z,16Z)); TG(20:1(11Z)/18:1(11Z)/22:4(7Z,10Z,13Z,16Z)); TG(20:1(11Z)/18:1(11Z)/22:5(4Z,7Z,10Z,13Z,16Z)); TG(20:1(11Z)/18:1(11Z)/18:3(9Z,12Z,15Z)); TG(20:1(11Z)/18:1(11Z)/18:4(6Z,9Z,12Z,15Z)); TG(20:1(11Z)/18:1(11Z)/20:4(8Z,11Z,14Z,17Z)); TG(20:1(11Z)/18:1(11Z)/20:5(5Z,8Z,11Z,14Z,17Z)); TG(20:1(11Z)/18:1(11Z)/22:5(7Z,10Z,13Z,16Z,19Z)); TG(20:1(11Z)/18:1(11Z)/22:6(4Z,7Z,10Z,13Z,16Z,19Z)); TG(20:1(11Z)/18:1(11Z)/O-18:0); TG(20:1(11Z)/18:1(9Z)/20:1(11Z)); TG(20:1(11Z)/18:1(9Z)/20:3(5Z,8Z,11Z)); TG(20:1(11Z)/18:1(9Z)/22:1(13Z)); TG(20:1(11Z)/18:1(9Z)/24:1(15Z)); TG(20:1(11Z)/18:1(9Z)/18:2(9Z,12Z)); TG(20:1(11Z)/18:1(9Z)/18:3(6Z,9Z,12Z)); TG(20:1(11Z)/18:1(9Z)/20:2n6); TG(20:1(11Z)/18:1(9Z)/20:3n6); TG(20:1(11Z)/18:1(9Z)/20:4(5Z,8Z,11Z,14Z)); TG(20:1(11Z)/18:1(9Z)/22:2(13Z,16Z)); TG(20:1(11Z)/18:1(9Z)/22:4(7Z,10Z,13Z,16Z)); TG(20:1(11Z)/18:1(9Z)/22:5(4Z,7Z,10Z,13Z,16Z)); TG(20:1(11Z)/18:1(9Z)/18:3(9Z,12Z,15Z)); TG(20:1(11Z)/18:1(9Z)/18:4(6Z,9Z,12Z,15Z)); TG(20:1(11Z)/18:1(9Z)/20:4(8Z,11Z,14Z,17Z)); TG(20:1(11Z)/18:1(9Z)/20:5(5Z,8Z,11Z,14Z,17Z)); TG(20:1(11Z)/18:1(9Z)/22:5(7Z,10Z,13Z,16Z,19Z)); TG(20:1(11Z)/18:1(9Z)/22:6(4Z,7Z,10Z,13Z,16Z,19Z)); TG(20:1(11Z)/18:1(9Z)/O-18:0); TG(20:1(11Z)/20:1(11Z)/20:3(5Z,8Z,11Z)); TG(20:1(11Z)/20:1(11Z)/22:1(13Z)); TG(20:1(11Z)/20:1(11Z)/24:1(15Z)); TG(20:1(11Z)/20:1(11Z)/18:2(9Z,12Z)); TG(20:1(11Z)/20:1(11Z)/18:3(6Z,9Z,12Z)); TG(20:1(11Z)/20:1(11Z)/20:2n6); TG(20:1(11Z)/20:1(11Z)/20:3n6); TG(20:1(11Z)/20:1(11Z)/22:2(13Z,16Z)); TG(20:1(11Z)/20:1(11Z)/22:4(7Z,10Z,13Z,16Z)); TG(20:1(11Z)/20:1(11Z)/22:5(4Z,7Z,10Z,13Z,16Z)); TG(20:1(11Z)/20:1(11Z)/18:3(9Z,12Z,15Z)); TG(20:1(11Z)/20:1(11Z)/18:4(6Z,9Z,12Z,15Z)); TG(20:1(11Z)/20:1(11Z)/20:4(8Z,11Z,14Z,17Z)); TG(20:1(11Z)/20:1(11Z)/20:5(5Z,8Z,11Z,14Z,17Z)); TG(20:1(11Z)/20:1(11Z)/22:5(7Z,10Z,13Z,16Z,19Z)); TG(20:1(11Z)/20:1(11Z)/22:6(4Z,7Z,10Z,13Z,16Z,19Z)); TG(20:1(11Z)/20:1(11Z)/O-18:0); TG(20:1(11Z)/20:3(5Z,8Z,11Z)/20:1(11Z)); TG(20:1(11Z)/20:3(5Z,8Z,11Z)/20:3(5Z,8Z,11Z)); TG(20:1(11Z)/20:3(5Z,8Z,11Z)/22:1(13Z)); TG(20:1(11Z)/20:3(5Z,8Z,11Z)/24:1(15Z)); TG(20:1(11Z)/20:3(5Z,8Z,11Z)/18:2(9Z,12Z)); TG(20:1(11Z)/20:3(5Z,8Z,11Z)/18:3(6Z,9Z,12Z)); TG(20:1(11Z)/20:3(5Z,8Z,11Z)/20:2n6); TG(20:1(11Z)/20:3(5Z,8Z,11Z)/20:3n6); TG(20:1(11Z)/20:3(5Z,8Z,11Z)/20:4(5Z,8Z,11Z,14Z)); TG(20:1(11Z)/20:3(5Z,8Z,11Z)/22:2(13Z,16Z)); TG(20:1(11Z)/20:3(5Z,8Z,11Z)/22:4(7Z,10Z,13Z,16Z)); TG(20:1(11Z)/20:3(5Z,8Z,11Z)/22:5(4Z,7Z,10Z,13Z,16Z)); TG(20:1(11Z)/20:3(5Z,8Z,11Z)/18:3(9Z,12Z,15Z)); TG(20:1(11Z)/20:3(5Z,8Z,11Z)/18:4(6Z,9Z,12Z,15Z)); TG(20:1(11Z)/20:3(5Z,8Z,11Z)/20:4(8Z,11Z,14Z,17Z)); TG(20:1(11Z)/20:3(5Z,8Z,11Z)/20:5(5Z,8Z,11Z,14Z,17Z)); TG(20:1(11Z)/20:3(5Z,8Z,11Z)/22:5(7Z,10Z,13Z,16Z,19Z)); TG(20:1(11Z)/20:3(5Z,8Z,11Z)/22:6(4Z,7Z,10Z,13Z,16Z,19Z)); TG(20:1(11Z)/20:3(5Z,8Z,11Z)/O-18:0); TG(20:1(11Z)/22:1(13Z)/20:1(11Z)); TG(20:1(11Z)/22:1(13Z)/20:3(5Z,8Z,11Z)); TG(20:1(11Z)/22:1(13Z)/22:1(13Z)); TG(20:1(11Z)/22:1(13Z)/24:1(15Z)); TG(20:1(11Z)/22:1(13Z)/18:2(9Z,12Z)); TG(20:1(11Z)/22:1(13Z)/18:3(6Z,9Z,12Z)); TG(20:1(11Z)/22:1(13Z)/20:2n6); TG(20:1(11Z)/22:1(13Z)/20:3n6); TG(20:1(11Z)/22:1(13Z)/20:4(5Z,8Z,11Z,14Z)); TG(20:1(11Z)/22:1(13Z)/22:2(13Z,16Z)); TG(20:1(11Z)/22:1(13Z)/22:4(7Z,10Z,13Z,16Z)); TG(20:1(11Z)/22:1(13Z)/22:5(4Z,7Z,10Z,13Z,16Z)); TG(20:1(11Z)/22:1(13Z)/18:3(9Z,12Z,15Z)); TG(20:1(11Z)/22:1(13Z)/18:4(6Z,9Z,12Z,15Z)); TG(20:1(11Z)/22:1(13Z)/20:4(8Z,11Z,14Z,17Z)); TG(20:1(11Z)/22:1(13Z)/20:5(5Z,8Z,11Z,14Z,17Z)); TG(20:1(11Z)/22:1(13Z)/22:5(7Z,10Z,13Z,16Z,19Z)); TG(20:1(11Z)/22:1(13Z)/22:6(4Z,7Z,10Z,13Z,16Z,19Z)); TG(20:1(11Z)/22:1(13Z)/O-18:0); TG(20:1(11Z)/24:1(15Z)/20:1(11Z)); TG(20:1(11Z)/24:1(15Z)/20:3(5Z,8Z,11Z)); TG(20:1(11Z)/24:1(15Z)/22:1(13Z)); TG(20:1(11Z)/24:1(15Z)/24:1(15Z)); TG(20:1(11Z)/24:1(15Z)/18:2(9Z,12Z)); TG(20:1(11Z)/24:1(15Z)/18:3(6Z,9Z,12Z)); TG(20:1(11Z)/24:1(15Z)/20:2n6); TG(20:1(11Z)/24:1(15Z)/20:3n6); TG(20:1(11Z)/24:1(15Z)/20:4(5Z,8Z,11Z,14Z)); TG(20:1(11Z)/24:1(15Z)/22:2(13Z,16Z)); TG(20:1(11Z)/24:1(15Z)/22:4(7Z,10Z,13Z,16Z)); TG(20:1(11Z)/24:1(15Z)/22:5(4Z,7Z,10Z,13Z,16Z)); TG(20:1(11Z)/24:1(15Z)/18:3(9Z,12Z,15Z)); TG(20:1(11Z)/24:1(15Z)/18:4(6Z,9Z,12Z,15Z)); TG(20:1(11Z)/24:1(15Z)/20:4(8Z,11Z,14Z,17Z)); TG(20:1(11Z)/24:1(15Z)/20:5(5Z,8Z,11Z,14Z,17Z)); TG(20:1(11Z)/24:1(15Z)/22:5(7Z,10Z,13Z,16Z,19Z)); TG(20:1(11Z)/24:1(15Z)/22:6(4Z,7Z,10Z,13Z,16Z,19Z)); TG(20:1(11Z)/24:1(15Z)/O-18:0); TG(20:1(11Z)/18:2(9Z,12Z)/20:1(11Z))